A KEGG organism pathway
Organism: Mya arenaria (softshell) (Eukaryotes > Animals > other Protostomes > Mollusks)
Genes are placed on KEGG's reference pathway by orthology. The organism may not use every step.
Only part of this genome's gene assignments is listed here. (part 7 of 8)

Further reactions
  N-Acylsphingosine <=> Sphingosine. Acyl-CoA + Sphingosine <=> CoA + N-Acylsphingosine (R01496, EC 2.3.1.297). Catalysed by very-long-chain ceramide synthase: 128233782.
  Sphingosine <=> Sphingosine 1-phosphate. Sphingosine 1-phosphate + H2O <=> Sphingosine + Orthophosphate (R06521, EC 3.1.3.4). Catalysed by phospholipid phosphatase: 128213282, 128213556, 128213557, 128213832, 128241001; sphingosine-1-phosphate phosphatase 1: 128207901; sphingosine-1-phosphate phosphotase 2: 128231224.
  Sphingosine <=> Psychosine. Psychosine + H2O <=> D-Galactose + Sphingosine (R13179, EC 3.2.1.46). Catalysed by galactosylceramidase: 128211248.
  N-Acylsphingosine <=> Glucosylceramide. Glucosylceramide + H2O <=> D-Glucose + N-Acylsphingosine (R01498, EC 3.2.1.45). Catalysed by glucosylceramidase: 128213018, 128215436, 128232726; non-lysosomal glucosylceramidase: 128229079.
  N-Acylsphingosine <=> Sphingomyelin. Sphingomyelin + H2O <=> N-Acylsphingosine + Choline phosphate (R02541, EC 3.1.4.12). Catalysed by sphingomyelin phosphodiesterase: 128229614; sphingomyelin phosphodiesterase 3: 128243040; sphingomyelin phosphodiesterase 4: 128232989.
  N-Acylsphingosine <=> Galactosylceramide. Galactosylceramide + H2O <=> D-Galactose + N-Acylsphingosine (R03617, EC 3.2.1.46). Catalysed by galactosylceramidase: 128211248.
  N-Acylsphingosine <=> Ceramide 1-phosphate. Ceramide 1-phosphate + H2O <=> N-Acylsphingosine + Orthophosphate (R06522, EC 3.1.3.4). Catalysed by phospholipid phosphatase: 128213282, 128213556, 128213557, 128213832, 128241001; sphingosine-1-phosphate phosphatase 1: 128207901; sphingosine-1-phosphate phosphotase 2: 128231224.
  S-Formylglutathione <=> Formate. S-Formylglutathione + H2O <=> Formate + Glutathione (R00527, EC 3.1.2.12). Catalysed by S-formylglutathione hydrolase: 128220221.
  (GlcNAc)2 (Man)5 (Asn)1 <=> (GlcNAc)3 (Man)5 (Asn)1. UDP-N-acetyl-D-glucosamine + G00012 <=> UDP + G00013 (R05983, EC 2.4.1.101). Catalysed by alpha-1,3-mannosyl-glycoprotein beta-1,2-N-acetylglucosaminyltransferase: 128221896.
  (GalNAc)2 (GlcA)1 (S)2 <=> DWA-2. G12336 + H2O <=> DWA-2 + N-Acetylgalactosamine 4-sulfate (R07825, EC 3.2.1.35). Catalysed by hyaluronoglucosaminidase: 128245981.
  Molybdoenzyme molybdenum cofactor <=> Thio-molybdenum cofactor. Molybdoenzyme molybdenum cofactor + L-Cysteine + Reduced acceptor + H+ <=> Thio-molybdenum cofactor + L-Alanine + H2O + Acceptor (R11583, EC 2.8.1.9). Catalysed by molybdenum cofactor sulfurtransferase: 128234555.
  Dopamine <=> 3,4-Dihydroxyphenylacetaldehyde. Dopamine + H2O + Oxygen <=> 3,4-Dihydroxyphenylacetaldehyde + Ammonia + Hydrogen peroxide (R04300, EC 1.4.3.21). Catalysed by primary-amine oxidase: 128208830, 128209151, 128222815.
  gamma-L-Glutamyl-L-cysteine <=> 5-Oxoproline + L-Cysteine (R02743, EC 4.3.2.9). Catalysed by gamma-glutamylcyclotransferase: 128242805.
  5-Oxoproline <=> L-Glutamate. ATP + 5-Oxoproline + 2 H2O <=> ADP + Orthophosphate + L-Glutamate (R00251, EC 3.5.2.9). Catalysed by 5-oxoprolinase (ATP-hydrolysing): 128243741.
  Propanoate <=> Propanoyl-CoA. ATP + Propanoate + CoA <=> AMP + Diphosphate + Propanoyl-CoA (R00925, EC 6.2.1.1, 6.2.1.17). Catalysed by acetyl-CoA synthetase: 128208774; propionyl-CoA synthetase: 128231511.
  D-Tagatose 6-phosphate <=> D-Tagatose 1,6-bisphosphate. D-Tagatose 6-phosphate + ATP <=> D-Tagatose 1,6-bisphosphate + ADP (R03236, EC 2.7.1.11). Catalysed by 6-phosphofructokinase 1: 128205382.
  D-Tagatose 6-phosphate <=> D-Tagatose 1,6-bisphosphate. CTP + D-Tagatose 6-phosphate <=> CDP + D-Tagatose 1,6-bisphosphate (R03237, EC 2.7.1.11). Catalysed by 6-phosphofructokinase 1: 128205382.
  D-Tagatose 6-phosphate <=> D-Tagatose 1,6-bisphosphate. UTP + D-Tagatose 6-phosphate <=> UDP + D-Tagatose 1,6-bisphosphate (R03238, EC 2.7.1.11). Catalysed by 6-phosphofructokinase 1: 128205382.
  D-Tagatose 6-phosphate <=> D-Tagatose 1,6-bisphosphate. ITP + D-Tagatose 6-phosphate <=> IDP + D-Tagatose 1,6-bisphosphate (R03239, EC 2.7.1.11). Catalysed by 6-phosphofructokinase 1: 128205382.
  D-myo-Inositol 1,4,5-trisphosphate <=> 1D-myo-Inositol 1,4-bisphosphate. D-myo-Inositol 1,4,5-trisphosphate + H2O <=> 1D-myo-Inositol 1,4-bisphosphate + Orthophosphate (R03394, EC 3.1.3.56). Catalysed by inositol polyphosphate 5-phosphatase INPP5J/K: 128231194.
  1D-myo-Inositol 1,3,4,5-tetrakisphosphate <=> 1D-myo-Inositol 1,3,4-trisphosphate. ATP + 1D-myo-Inositol 1,3,4-trisphosphate <=> ADP + 1D-myo-Inositol 1,3,4,5-tetrakisphosphate (R03428, EC 2.7.1.159). Catalysed by inositol-1,3,4-trisphosphate 5/6-kinase / inositol-tetrakisphosphate 1-kinase: 128209586.
  D-myo-Inositol 1,4,5-trisphosphate <=> 1D-myo-Inositol 1,4,5,6-tetrakisphosphate. ATP + D-myo-Inositol 1,4,5-trisphosphate <=> ADP + 1D-myo-Inositol 1,4,5,6-tetrakisphosphate (R05800, EC 2.7.1.151). Catalysed by inositol-polyphosphate multikinase: 128205640.
  1D-myo-Inositol 1,4,5,6-tetrakisphosphate <=> 1D-myo-Inositol 1,3,4,5,6-pentakisphosphate. ATP + 1D-myo-Inositol 1,4,5,6-tetrakisphosphate <=> ADP + 1D-myo-Inositol 1,3,4,5,6-pentakisphosphate (R05801, EC 2.7.1.151). Catalysed by inositol-polyphosphate multikinase: 128205640.
  Putrescine <=> 4-Aminobutyraldehyde. Putrescine + Oxygen + H2O <=> 4-Aminobutyraldehyde + Ammonia + Hydrogen peroxide (R01151, EC 1.4.3.22). Catalysed by diamine oxidase: 128210358, 128227829, 128230466.
  4-Aminobutyraldehyde <=> 4-Aminobutanoate. 4-Aminobutyraldehyde + NADP+ + H2O <=> 4-Aminobutanoate + NADPH + H+ (R01986, EC 1.2.1.3). Catalysed by aldehyde dehydrogenase (NAD+): 128231138; aldehyde dehydrogenase family 9 member A1: 128228880; aldehyde dehydrogenase family 7 member A1: 128228762.
  4-Aminobutyraldehyde <=> 4-Aminobutanoate. 4-Aminobutyraldehyde + NAD+ + H2O <=> 4-Aminobutanoate + NADH + H+ (R02549, EC 1.2.1.3). Catalysed by aldehyde dehydrogenase (NAD+): 128231138; aldehyde dehydrogenase family 9 member A1: 128228880; aldehyde dehydrogenase family 7 member A1: 128228762.
  N-Methylputrescine <=> 1-Methylpyrrolinium. N-Methylputrescine + Oxygen + H+ <=> 1-Methylpyrrolinium + Hydrogen peroxide + Ammonia (R04027, EC 1.4.3.21). Catalysed by primary-amine oxidase: 128208830, 128209151, 128222815.
  Putrescine <=> N-Acetylputrescine. Acetyl-CoA + Putrescine <=> CoA + N-Acetylputrescine (R01154, EC 2.3.1.57). Catalysed by diamine N-acetyltransferase: 128231671.
  Spermidine <=> 1,3-Diaminopropane + 4-Aminobutyraldehyde. Spermidine + Oxygen + H2O <=> 1,3-Diaminopropane + 4-Aminobutyraldehyde + Hydrogen peroxide (R01914, EC 1.5.3.14). Catalysed by polyamine oxidase: 128227614.
  Spermidine <=> Putrescine. Spermidine + Oxygen + H2O <=> Putrescine + 3-Aminopropanal + Hydrogen peroxide (R09077, EC 1.5.3.17). Catalysed by polyamine oxidase: 128209629.
  5-Hydroxy-L-tryptophan <=> 5-Hydroxy-N-formylkynurenine. 5-Hydroxy-L-tryptophan + Oxygen <=> 5-Hydroxy-N-formylkynurenine (R02702, EC 1.13.11.52). Catalysed by indoleamine 2,3-dioxygenase: 128222394.
  L-Glutamate 5-semialdehyde <=> L-Glutamate. L-Glutamate 5-semialdehyde + NAD+ + H2O <=> L-Glutamate + NADH + H+ (R00245, EC 1.2.1.88). Catalysed by 1-pyrroline-5-carboxylate dehydrogenase: 128246880.
  3'-Phosphoadenylyl sulfate <=> Adenylyl sulfate. 3'-Phosphoadenylyl sulfate + H2O <=> Adenylyl sulfate + Orthophosphate (R00508, EC 3.1.3.7). Catalysed by 3'(2'), 5'-bisphosphate nucleotidase: 128209313; Golgi-resident PAP phosphatase: 128214889.
  UDP-alpha-D-galactose <=> Lactose. UDP-alpha-D-galactose + D-Glucose <=> UDP + Lactose (R00503, EC 2.4.1.22). Catalysed by beta-1,4-galactosyltransferase 2: 128204241, 128236410.
  Lactose <=> alpha-D-Glucose + D-Galactose. Lactose + H2O <=> alpha-D-Glucose + D-Galactose (R01678, EC 3.2.1.108, 3.2.1.23). Catalysed by lactase-phlorizin hydrolase: 128231253; beta-galactosidase: 128227062.
  1-Alkyl-2-acylglycerol <=> 1-Alkyl-2-acylglycerophosphoethanolamine. CDP-ethanolamine + 1-Alkyl-2-acylglycerol <=> CMP + 1-Alkyl-2-acylglycerophosphoethanolamine (R06364, EC 2.7.8.1). Catalysed by ethanolaminephosphotransferase: 128214119; choline/ethanolamine phosphotransferase: 128231679.
  sn-Glycerol 3-phosphate <=> Glycerol. ATP + Glycerol <=> ADP + sn-Glycerol 3-phosphate (R00847, EC 2.7.1.30). Catalysed by glycerol kinase: 128234526.
  sn-Glycerol 3-phosphate <=> Glycerone phosphate. sn-Glycerol 3-phosphate + FAD <=> Glycerone phosphate + FADH2 (R00848, EC 1.1.5.3). Catalysed by glycerol-3-phosphate dehydrogenase: 128240354.
  Acylglycerone phosphate <=> O-Alkylglycerone phosphate. Acylglycerone phosphate + Long-chain alcohol <=> O-Alkylglycerone phosphate + Long-chain acid anion (R04311, EC 2.5.1.26). Catalysed by alkyldihydroxyacetonephosphate synthase: 128234714.
  1-Alkyl-2-acetyl-sn-glycerol <=> 2-Acetyl-1-alkyl-sn-glycero-3-phosphocholine. CDP-choline + 1-Alkyl-2-acetyl-sn-glycerol <=> CMP + 2-Acetyl-1-alkyl-sn-glycero-3-phosphocholine (R04321, EC 2.7.8.2). Catalysed by choline/ethanolamine phosphotransferase: 128231679.
  2-Acetyl-1-alkyl-sn-glycero-3-phosphocholine <=> 1-Organyl-2-lyso-sn-glycero-3-phosphocholine. Acetyl-CoA + 1-Organyl-2-lyso-sn-glycero-3-phosphocholine <=> CoA + 2-Acetyl-1-alkyl-sn-glycero-3-phosphocholine (R03437, EC 2.3.1.67). Catalysed by lysophosphatidylcholine acyltransferase / lyso-PAF acetyltransferase: 128243274.
  1-Organyl-2-lyso-sn-glycero-3-phosphocholine <=> 1-Radyl-2-acyl-sn-glycero-3-phosphocholine. Acyl-CoA + 1-Organyl-2-lyso-sn-glycero-3-phosphocholine <=> CoA + 1-Radyl-2-acyl-sn-glycero-3-phosphocholine (R03438, EC 2.3.1.23). Catalysed by lysophosphatidylcholine acyltransferase / lyso-PAF acetyltransferase: 128243274.
  1-Organyl-2-lyso-sn-glycero-3-phosphocholine <=> 1-Radyl-2-acyl-sn-glycero-3-phosphocholine. 1-Radyl-2-acyl-sn-glycero-3-phosphocholine + H2O <=> 1-Organyl-2-lyso-sn-glycero-3-phosphocholine + Carboxylate (R07387, EC 3.1.1.4). Catalysed by secretory phospholipase A2: 128213595, 128225167, 128236522, 128246469; calcium-independent phospholipase A2: 128209844.
  2-Acetyl-1-alkyl-sn-glycero-3-phosphocholine <=> 1-Organyl-2-lyso-sn-glycero-3-phosphocholine. 2-Acetyl-1-alkyl-sn-glycero-3-phosphocholine + H2O <=> 1-Organyl-2-lyso-sn-glycero-3-phosphocholine + Acetate (R04452, EC 3.1.1.47). Catalysed by platelet-activating factor acetylhydrolase: 128206213; platelet-activating factor acetylhydrolase IB subunit alpha: 128232346; platelet-activating factor acetylhydrolase IB subunit beta/gamma: 128235362.
  1,2-Diacyl-sn-glycerol <=> Phosphatidate. ATP + 1,2-Diacyl-sn-glycerol <=> ADP + Phosphatidate (R02240, EC 2.7.1.107). Catalysed by diacylglycerol kinase (ATP): 128224755.
  N-Acetyl-D-glucosamine 6-phosphate <=> D-Glucosamine 6-phosphate. N-Acetyl-D-glucosamine 6-phosphate + H2O <=> D-Glucosamine 6-phosphate + Acetate (R02059, EC 3.5.1.25). Catalysed by N-acetylglucosamine-6-phosphate deacetylase: 128227887.
  3-(Methylthio)propanoate <=> 1,2-Dihydroxy-5-(methylthio)pent-1-en-3-one. 1,2-Dihydroxy-5-(methylthio)pent-1-en-3-one + Oxygen <=> 3-(Methylthio)propanoate + Formate + CO (R07363, EC 1.13.11.53). Catalysed by 1,2-dihydroxy-3-keto-5-methylthiopentene dioxygenase: 128206570.
  Phytic acid <=> 1-Diphosinositol pentakisphosphate. ATP + Phytic acid <=> ADP + 1-Diphosinositol pentakisphosphate (R05799, EC 2.7.4.24). Catalysed by inositol-hexakisphosphate/diphosphoinositol-pentakisphosphate 1-kinase: 128232525.
  1-Diphosinositol pentakisphosphate <=> 1D-myo-Inositol 1,5-bis(diphosphate) 2,3,4,6-tetrakisphosphate. ATP + 1-Diphosinositol pentakisphosphate <=> ADP + 1D-myo-Inositol 1,5-bis(diphosphate) 2,3,4,6-tetrakisphosphate (R10548, EC 2.7.4.21). Catalysed by inositol-hexakisphosphate 5-kinase: 128239809.
  Phytic acid <=> 5-PP-InsP5. ATP + Phytic acid <=> ADP + 5-PP-InsP5 (R09087, EC 2.7.4.21). Catalysed by inositol-hexakisphosphate 5-kinase: 128239809.
  5-PP-InsP5 <=> 1D-myo-Inositol 1,5-bis(diphosphate) 2,3,4,6-tetrakisphosphate. ATP + 5-PP-InsP5 <=> ADP + 1D-myo-Inositol 1,5-bis(diphosphate) 2,3,4,6-tetrakisphosphate (R08964, EC 2.7.4.24). Catalysed by inositol-hexakisphosphate/diphosphoinositol-pentakisphosphate 1-kinase: 128232525.
  1-Acylglycerol <=> 1-Acyl-sn-glycerol 3-phosphate. ATP + 1-Acylglycerol <=> ADP + 1-Acyl-sn-glycerol 3-phosphate (R02757, EC 2.7.1.94). Catalysed by acylglycerol kinase: 128226498.
  1-Acylglycerol <=> 1,2-Diacyl-sn-glycerol. Acyl-CoA + 1-Acylglycerol <=> CoA + 1,2-Diacyl-sn-glycerol (R03755, EC 2.3.1.22). Catalysed by 2-acylglycerol O-acyltransferase 2: 128219986.
  1-Acylglycerol <=> 1,2-Diacyl-sn-glycerol. 2,3-Dehydroacyl-CoA + 1-Acylglycerol <=> CoA + 1,2-Diacyl-sn-glycerol (R03756, EC 2.3.1.22). Catalysed by 2-acylglycerol O-acyltransferase 2: 128219986.
  Globotriaosylceramide <=> Globoside. H2O + Globoside <=> N-Acetyl-D-galactosamine + Globotriaosylceramide (R05963, EC 3.2.1.52). Catalysed by hexosaminidase: 128242627.
  Globoside <=> Galactosylgloboside. UDP-D-galactose + Globoside <=> UDP + Galactosylgloboside (R05964, EC 2.4.1.-). Catalysed by beta-1,3-galactosyltransferase 5: 128215072.
  GM2 <=> GM1. UDP-D-galactose + GM2 <=> UDP + GM1 (R05941, EC 2.4.1.62). Catalysed by ganglioside galactosyltransferase: 128243104.
  GM2 <=> GM1. GM1 + H2O <=> GM2 + D-Galactose (R06010, EC 3.2.1.23). Catalysed by beta-galactosidase: 128227062.
  GM3 <=> GM2. GM2 + H2O <=> GM3 + N-Acetyl-D-galactosamine (R06004, EC 3.2.1.52). Catalysed by hexosaminidase: 128242627.
  GD2 <=> GD1b. UDP-D-galactose + GD2 <=> UDP + GD1b (R05948, EC 2.4.1.62). Catalysed by ganglioside galactosyltransferase: 128243104.
  GT2 <=> GT1c. UDP-D-galactose + GT2 <=> UDP + GT1c (R05953, EC 2.4.1.62). Catalysed by ganglioside galactosyltransferase: 128243104.
  Phosphatidylethanolamine <=> Phosphatidate. Phosphatidylethanolamine + H2O <=> Ethanolamine + Phosphatidate (R02051, EC 3.1.4.4). Catalysed by phospholipase D3/4: 128208924.
  Phosphatidylethanolamine <=> Phosphatidylserine. Phosphatidylethanolamine + L-Serine <=> Phosphatidylserine + Ethanolamine (R07376, EC 2.7.8.29). Catalysed by phosphatidylserine synthase 2: 128231950.
  CDP-diacylglycerol <=> Phosphatidylglycerophosphate. CDP-diacylglycerol + sn-Glycerol 3-phosphate <=> CMP + Phosphatidylglycerophosphate (R01801, EC 2.7.8.5). Catalysed by CDP-diacylglycerol---glycerol-3-phosphate 3-phosphatidyltransferase: 128243187.
  CDP-diacylglycerol + Phosphatidylglycerol <=> Cardiolipin. Phosphatidylglycerol + CDP-diacylglycerol <=> Cardiolipin + CMP (R02030, EC 2.7.8.41). Catalysed by cardiolipin synthase (CMP-forming): 128207614.
  D-Glucose 6-phosphate <=> D-Glucose. ATP + D-Glucose <=> ADP + D-Glucose 6-phosphate (R00299, EC 2.7.1.1). Catalysed by hexokinase: 128211358, 128236982, 128238654.
  D-Glucose 6-phosphate <=> D-Fructose 6-phosphate (R00771, EC 5.3.1.9). Catalysed by glucose-6-phosphate isomerase: 128243229.
  D-Glucose 6-phosphate <=> 1D-myo-Inositol 3-phosphate (R07324, EC 5.5.1.4). Catalysed by myo-inositol-1-phosphate synthase: 128229903.
  Lactosylceramide <=> Glucosylceramide. Lactosylceramide + H2O <=> Glucosylceramide + D-Galactose (R03355, EC 3.2.1.23). Catalysed by beta-galactosidase: 128227062.
  GA2 <=> Asialo-GM1. UDP-D-galactose + GA2 <=> UDP + Asialo-GM1 (R05956, EC 2.4.1.62). Catalysed by ganglioside galactosyltransferase: 128243104.
  Lactosylceramide sulfate <=> Gangliotriaosylceramide-II3 sulfate. Gangliotriaosylceramide-II3 sulfate + H2O <=> Lactosylceramide sulfate + N-Acetyl-D-galactosamine (R12963, EC 3.2.1.52). Catalysed by hexosaminidase: 128242627.
  Glutathione <=> Cys-Gly. Glutathione + H2O <=> Cys-Gly + L-Glutamate (R00494, EC 3.4.19.13). Catalysed by gamma-glutamyltranspeptidase / glutathione hydrolase / leukotriene-C4 hydrolase: 128235213.
  Cys-Gly <=> Glycine + L-Cysteine. Cys-Gly + H2O <=> L-Cysteine + Glycine (R00899, EC 3.4.11.1, 3.4.11.2). Catalysed by leucyl aminopeptidase: 128212325; aminopeptidase N: 128222483; cytosol aminopeptidase: 128211404.
  Glutathione <=> (5-L-Glutamyl)-L-amino acid. Glutathione + L-Amino acid <=> Cys-Gly + (5-L-Glutamyl)-L-amino acid (R01262, EC 2.3.2.2). Catalysed by gamma-glutamyltranspeptidase / glutathione hydrolase / leukotriene-C4 hydrolase: 128235213.
  (5-L-Glutamyl)-L-amino acid <=> 5-Oxoproline. (5-L-Glutamyl)-L-amino acid <=> 5-Oxoproline + L-Amino acid (R03749, EC 4.3.2.9). Catalysed by gamma-glutamylcyclotransferase: 128242805.
  R-S-Glutathione <=> R-S-Cysteinylglycine. R-S-Glutathione + H2O <=> R-S-Cysteinylglycine + L-Glutamate (R03916, EC 2.3.2.2). Catalysed by gamma-glutamyltranspeptidase / glutathione hydrolase / leukotriene-C4 hydrolase: 128235213.
  R-S-Cysteinylglycine <=> S-Substituted L-cysteine. R-S-Cysteinylglycine + H2O <=> S-Substituted L-cysteine + Glycine (R04951, EC 3.4.11.1, 3.4.11.2). Catalysed by leucyl aminopeptidase: 128212325; aminopeptidase N: 128222483; cytosol aminopeptidase: 128211404.
  Glutathione disulfide <=> Glutathione. 2 Glutathione + NADP+ <=> Glutathione disulfide + NADPH + H+ (R00115, EC 1.8.1.7). Catalysed by glutathione reductase (NADPH): 128220742.
  Glutathione <=> 5-Oxoproline + Cys-Gly. Glutathione <=> Cys-Gly + 5-Oxoproline (R11861, EC 4.3.2.7). Catalysed by glutathione-specific gamma-glutamylcyclotransferase: 128207415.
  Glutathione disulfide <=> Glutathione. Hydrogen peroxide + 2 Glutathione <=> Glutathione disulfide + 2 H2O (R00274, EC 1.11.1.9). Catalysed by glutathione peroxidase: 128208427.
  Glutathione disulfide <=> Glutathione. Insulin + 2 Glutathione <=> Reduced insulin + Glutathione disulfide (R02824, EC 1.8.4.2). Catalysed by protein-disulfide reductase (glutathione): 128213522.
  Glutathione disulfide <=> Glutathione. Protein dithiol + Glutathione disulfide <=> Protein disulfide + 2 Glutathione (R03915, EC 1.8.4.2). Catalysed by protein-disulfide reductase (glutathione): 128213522.
  Glutathione disulfide <=> Glutathione. 2 Glutathione + ROOH <=> Glutathione disulfide + H2O + ROH (R12578, EC 1.11.1.27). Catalysed by peroxiredoxin 6: 128207047.
  Lc4Cer <=> IV2Fuc-Lc4Cer. GDP-L-fucose + Lc4Cer <=> GDP + IV2Fuc-Lc4Cer (R06156, EC 2.4.1.69). Catalysed by galactoside 2-L-fucosyltransferase 1/2: 128223139, 128244494.
  (Gal)3 (Glc)1 (GlcNAc)1 (Cer)1 <=> Type IB glycolipid. GDP-L-fucose + G00038 <=> GDP + Type IB glycolipid (R06170, EC 2.4.1.69). Catalysed by galactoside 2-L-fucosyltransferase 1/2: 128223139, 128244494.
  nLc6Cer <=> (Gal)3 (Glc)1 (GlcNAc)3 (Cer)1. UDP-N-acetyl-D-glucosamine + nLc6Cer <=> UDP + G00077 (R06189, EC 2.4.1.150). Catalysed by N-acetyllactosaminide beta-1,6-N-acetylglucosaminyltransferase: 128231703.
  IV3Gala-nLc4-Cer <=> Type II B antigen. GDP-L-fucose + IV3Gala-nLc4-Cer <=> GDP + Type II B antigen (R06027, EC 2.4.1.-). Catalysed by galactoside 2-L-fucosyltransferase 1/2: 128223139, 128244494.
  Paragloboside <=> IV2Fuc-nLc4Cer. GDP-L-fucose + Paragloboside <=> GDP + IV2Fuc-nLc4Cer (R06024, EC 2.4.1.69). Catalysed by galactoside 2-L-fucosyltransferase 1/2: 128223139, 128244494.
  L-Fucose <=> L-Fucono-1,5-lactone. L-Fucose + NAD+ <=> L-Fucono-1,5-lactone + NADH + H+ (R08926, EC 1.1.1.122). Catalysed by D-threo-aldose 1-dehydrogenase: 128231796.
  Dolichyl diphosphate <=> Dolichyl phosphate. Dolichyl diphosphate + H2O <=> Dolichyl phosphate + Orthophosphate (R01004, EC 3.6.1.43). Catalysed by dolichyldiphosphatase: 128223777.
  Peptide <=> L-Proline. Peptide + H2O <=> L-Proline + Peptide (R00135, EC 3.4.11.5). Catalysed by cytosol aminopeptidase: 128211404.
  Pyridoxal <=> Pyridoxal phosphate. Pyridoxal phosphate + H2O <=> Pyridoxal + Orthophosphate (R00173, EC 3.1.3.74). Catalysed by pyridoxal phosphate phosphatase PHOSPHO2: 128205782.
  4-Hydroxy-2-oxoglutarate <=> Glyoxylate. 4-Hydroxy-2-oxoglutarate <=> Pyruvate + Glyoxylate (R00470, EC 4.1.3.16). Catalysed by 4-hydroxy-2-oxoglutarate aldolase: 128212036.
  L-Asparagine <=> L-Aspartate. ATP + L-Aspartate + L-Glutamine + H2O <=> AMP + Diphosphate + L-Asparagine + L-Glutamate (R00578, EC 6.3.5.4). Catalysed by asparagine synthase (glutamine-hydrolysing): 128232220.
  ITP <=> IDP. ITP + H2O <=> IDP + Orthophosphate (R00719, EC 3.6.1.5). Catalysed by apyrase: 128211028.
  IDP <=> IMP. IDP + H2O <=> IMP + Orthophosphate (R00961, EC 3.6.1.5, 3.6.1.6). Catalysed by apyrase: 128211028; ectonucleoside triphosphate diphosphohydrolase 5/6: 128207132.
  ITP <=> IMP. ITP + H2O <=> IMP + Diphosphate (R00720, EC 3.6.1.66). Catalysed by XTP/dITP diphosphohydrolase: 128212993.
  ITP <=> IDP. ATP + IDP <=> ADP + ITP (R00722, EC 2.7.4.6). Catalysed by nucleoside-diphosphate kinase: 128226509; adenylate/nucleoside-diphosphate kinase: 128238609.
  P1,P4-Bis(5'-uridyl) tetraphosphate <=> UTP. P1,P4-Bis(5'-uridyl) tetraphosphate + H2O <=> UTP + UMP (R00969, EC 3.6.1.17). Catalysed by bis(5'-nucleosidyl)-tetraphosphatase: 128228755.
  Dolichyl phosphate D-mannose <=> GDP-mannose + Dolichyl phosphate. GDP-mannose + Dolichyl phosphate <=> GDP + Dolichyl phosphate D-mannose (R01009, EC 2.4.1.83). Catalysed by dolichol-phosphate mannosyltransferase: 128221928; dolichol-phosphate mannosyltransferase subunit 3: 128229355.
  D-Ribose <=> D-Ribose 5-phosphate. ATP + D-Ribose <=> ADP + D-Ribose 5-phosphate (R01051, EC 2.7.1.15). Catalysed by ribokinase: 128209137.
  ADP-ribose <=> D-Ribose 5-phosphate. ADP-ribose + H2O <=> AMP + D-Ribose 5-phosphate (R01054, EC 3.6.1.13, 3.6.1.53). Catalysed by manganese-dependent ADP-ribose/CDP-alcohol diphosphatase: 128205659; ADP-ribose diphosphatase / 8-oxo-dGDP phosphatase / ADP-D-ribose pyrophosphorylase: 128226666; ADP-ribose diphosphatase: 128231169.
  Histamine <=> L-Histidine. L-Histidine <=> Histamine + CO2 (R01167, EC 4.1.1.22). Catalysed by histidine decarboxylase: 128221562.
  P1,P4-Bis(5'-guanosyl) tetraphosphate <=> GTP. P1,P4-Bis(5'-guanosyl) tetraphosphate + H2O <=> GTP + GMP (R01232, EC 3.6.1.17). Catalysed by bis(5'-nucleosidyl)-tetraphosphatase: 128228755.
  2-Oxosuccinamate <=> Oxaloacetate. 2-Oxosuccinamate + H2O <=> Oxaloacetate + Ammonia (R00348, EC 3.5.1.3). Catalysed by omega-amidase: 128214494.
  D-Xylose <=> D-Xylulose (R01432, EC 5.3.1.5). Catalysed by xylose isomerase: 128222730.
  Cob(I)alamin <=> Cobamide coenzyme. ATP + Cob(I)alamin <=> Triphosphate + Cobamide coenzyme (R01492, EC 2.5.1.17). Catalysed by cob(I)alamin adenosyltransferase: 128229929.
  Deoxycytidine <=> dCMP. dCMP + H2O <=> Deoxycytidine + Orthophosphate (R01664, EC 3.1.3.5, 3.1.3.89). Catalysed by 5'-deoxynucleotidase: 128206088; 5'-nucleotidase: 128238178.
  Butanoic acid <=> Butanoyl-CoA. ATP + Butanoic acid + CoA <=> AMP + Diphosphate + Butanoyl-CoA (R01176, EC 6.2.1.2). Catalysed by medium-chain acyl-CoA synthetase: 128205676.
  Pyridoxal <=> Pyridoxamine. Pyridoxamine + H2O + Oxygen <=> Pyridoxal + Ammonia + Hydrogen peroxide (R01710, EC 1.4.3.5). Catalysed by pyridoxamine 5'-phosphate oxidase: 128240722.
  Pyridoxal <=> Pyridoxine. Pyridoxine + Oxygen <=> Pyridoxal + Hydrogen peroxide (R01711, EC 1.4.3.5). Catalysed by pyridoxamine 5'-phosphate oxidase: 128240722.
  (R)-S-Lactoylglutathione <=> (R)-Lactate. (R)-S-Lactoylglutathione + H2O <=> Glutathione + (R)-Lactate (R01736, EC 3.1.2.6). Catalysed by hydroxyacylglutathione hydrolase: 128231766.
  Sedoheptulose <=> Sedoheptulose 7-phosphate. ATP + Sedoheptulose <=> ADP + Sedoheptulose 7-phosphate (R01844, EC 2.7.1.14). Catalysed by sedoheptulokinase: 128229723.
  D-Glucosamine <=> D-Glucosamine 6-phosphate. ATP + D-Glucosamine <=> ADP + D-Glucosamine 6-phosphate (R01961, EC 2.7.1.1). Catalysed by hexokinase: 128211358, 128236982, 128238654.
  Histamine <=> Imidazole-4-acetaldehyde. Histamine + Oxygen + H2O <=> Imidazole-4-acetaldehyde + Ammonia + Hydrogen peroxide (R02150, EC 1.4.3.22). Catalysed by diamine oxidase: 128210358, 128227829, 128230466.
  Imidazole-4-acetaldehyde <=> Imidazole-4-acetate. Imidazole-4-acetaldehyde + NAD+ + H2O <=> Imidazole-4-acetate + NADH + H+ (R04065, EC 1.2.1.3). Catalysed by aldehyde dehydrogenase (NAD+): 128231138; aldehyde dehydrogenase family 9 member A1: 128228880; aldehyde dehydrogenase family 7 member A1: 128228762.
  N-Methylhistamine <=> Methylimidazole acetaldehyde. N-Methylhistamine + H2O + Oxygen <=> Methylimidazole acetaldehyde + Ammonia + Hydrogen peroxide (R04674, EC 1.4.3.22). Catalysed by diamine oxidase: 128210358, 128227829, 128230466.
  5alpha-Pregnane-3,20-dione <=> Progesterone. 5alpha-Pregnane-3,20-dione + NADP+ <=> Progesterone + NADPH + H+ (R02208, EC 1.3.1.22). Catalysed by 3-oxo-5-alpha-steroid 4-dehydrogenase 1: 128214790; 3-oxo-5-alpha-steroid 4-dehydrogenase 3 / polyprenol reductase: 128229304.
  Prostaglandin H2 <=> Prostaglandin G2. Prostaglandin H2 + Acceptor + H2O <=> Prostaglandin G2 + Reduced acceptor (R00073, EC 1.14.99.1). Catalysed by prostaglandin-endoperoxide synthase 2: 128224045, 128224314.
  Prostaglandin G2 <=> Arachidonate. Arachidonate + 2 Oxygen <=> Prostaglandin G2 (R01590, EC 1.14.99.1). Catalysed by prostaglandin-endoperoxide synthase 2: 128224045, 128224314.
  Arachidonate <=> Phosphatidylcholine. Phosphatidylcholine + H2O <=> 1-Acyl-sn-glycero-3-phosphocholine + Arachidonate (R01317, EC 3.1.1.4). Catalysed by secretory phospholipase A2: 128213595, 128225167, 128236522, 128246469; calcium-independent phospholipase A2: 128209844.
  12(S)-HPETE <=> Hepoxilin A3 (R07039, EC 5.4.4.7). Catalysed by hydroperoxy icosatetraenoate dehydratase/isomerase: 128238875.
  12(S)-HPETE <=> Hepoxilin B3 (R07040, EC 5.4.4.7). Catalysed by hydroperoxy icosatetraenoate dehydratase/isomerase: 128238875.
  Arachidonate <=> 14,15-EET. Arachidonate + Oxygen + NADPH + H+ <=> 14,15-EET + NADP+ + H2O (R07048, EC 1.14.14.1). Catalysed by cytochrome P450 family 2 subfamily J: 128209932.
  Arachidonate <=> 11,12-EET. Arachidonate + Oxygen + NADPH + H+ <=> 11,12-EET + NADP+ + H2O (R07050, EC 1.14.14.1). Catalysed by cytochrome P450 family 2 subfamily J: 128209932.
  Arachidonate <=> 8,9-EET. Arachidonate + Oxygen + NADPH + H+ <=> 8,9-EET + NADP+ + H2O (R07051, EC 1.14.14.1). Catalysed by cytochrome P450 family 2 subfamily J: 128209932.
  Arachidonate <=> 5,6-EET. Arachidonate + Oxygen + NADPH + H+ <=> 5,6-EET + NADP+ + H2O (R07052, EC 1.14.14.1). Catalysed by cytochrome P450 family 2 subfamily J: 128209932.
  Nicotinamide-beta-riboside <=> Nicotinamide. Nicotinamide-beta-riboside + Orthophosphate <=> Nicotinamide + alpha-D-Ribose 1-phosphate (R02294, EC 2.4.2.1). Catalysed by purine-nucleoside phosphorylase: 128243371.
  Nicotinamide-beta-riboside <=> Nicotinamide D-ribonucleotide. Nicotinamide D-ribonucleotide + H2O <=> Nicotinamide-beta-riboside + Orthophosphate (R02323, EC 3.1.3.5). Catalysed by 5'-nucleotidase: 128238178.
  Nicotinamide D-ribonucleotide <=> NAD+. NAD+ + H2O <=> AMP + Nicotinamide D-ribonucleotide (R00103, EC 3.6.1.22). Catalysed by NAD+ diphosphatase: 128228528.
  Nicotinamide D-ribonucleotide <=> NAD+. ATP + Nicotinamide D-ribonucleotide <=> Diphosphate + NAD+ (R00137, EC 2.7.7.1, 2.7.7.18). Catalysed by nicotinamide mononucleotide adenylyltransferase: 128211258.
  Nicotinamide D-ribonucleotide <=> Nicotinamide. Nicotinamide D-ribonucleotide + Diphosphate <=> Nicotinamide + 5-Phospho-alpha-D-ribose 1-diphosphate (R01271, EC 2.4.2.12). Catalysed by nicotinamide phosphoribosyltransferase: 128217742.
  L-Rhamnonate <=> 2-Dehydro-3-deoxy-L-rhamnonate. L-Rhamnonate <=> 2-Dehydro-3-deoxy-L-rhamnonate + H2O (R03774, EC 4.2.1.90). Catalysed by L-rhamnonate dehydratase: 128223030.
  Cysteamine <=> Hypotaurine. Cysteamine + Oxygen <=> Hypotaurine (R02467, EC 1.13.11.19). Catalysed by cysteamine dioxygenase: 128212486.
  Deoxycytidine <=> Deoxyuridine. Deoxycytidine + H2O <=> Deoxyuridine + Ammonia (R02485, EC 3.5.4.5). Catalysed by cytidine deaminase: 128206124, 128246581.
  Deoxyuridine <=> dUMP. ATP + Deoxyuridine <=> ADP + dUMP (R02099, EC 2.7.1.21). Catalysed by thymidine kinase: 128202961, 128207620, 128216492, 128224037.
  Deoxyuridine <=> dUMP. dUMP + H2O <=> Deoxyuridine + Orthophosphate (R02102, EC 3.1.3.5, 3.1.3.89). Catalysed by 5'-deoxynucleotidase: 128206088; 5'-nucleotidase: 128238178.
  Deoxyuridine <=> Uracil. Deoxyuridine + Orthophosphate <=> Uracil + 2-Deoxy-D-ribose 1-phosphate (R02484, EC 2.4.2.3, 2.4.2.1). Catalysed by uridine phosphorylase: 128235065; purine-nucleoside phosphorylase: 128243371.
  Cinnamoyl-CoA <=> trans-Cinnamate. ATP + trans-Cinnamate + CoA <=> AMP + Diphosphate + Cinnamoyl-CoA (R02255, EC 6.2.1.12). Catalysed by 4-coumarate--CoA ligase: 128209994, 128235435.
  (R)-S-Lactoylglutathione <=> Methylglyoxal. (R)-S-Lactoylglutathione <=> Glutathione + Methylglyoxal (R02530, EC 4.4.1.5). Catalysed by lactoylglutathione lyase: 128207372.
  Prostaglandin F2alpha <=> Prostaglandin E2. Prostaglandin F2alpha + NADP+ <=> Prostaglandin E2 + NADPH + H+ (R02581, EC 1.1.1.184, 1.1.1.189). Catalysed by carbonyl reductase 1: 128231185.
  Prostaglandin E2 <=> Prostaglandin H2. Prostaglandin H2 <=> Prostaglandin E2 (R02265, EC 5.3.99.3). Catalysed by microsomal prostaglandin-E synthase 2: 128213202; cytosolic prostaglandin-E synthase: 128226998.
  N-Trimethyl-2-aminoethylphosphonate <=> CMP-N-trimethyl-2-aminoethylphosphonate. CTP + N-Trimethyl-2-aminoethylphosphonate <=> Diphosphate + CMP-N-trimethyl-2-aminoethylphosphonate (R02590, EC 2.7.7.15). Catalysed by choline-phosphate cytidylyltransferase: 128219407.
  CMP-N-trimethyl-2-aminoethylphosphonate <=> Diacylglyceryl-N-trimethyl-2-aminoethylphosphonate. CMP-N-trimethyl-2-aminoethylphosphonate + 1,2-Diacyl-sn-glycerol <=> CMP + Diacylglyceryl-N-trimethyl-2-aminoethylphosphonate (R04922, EC 2.7.8.2). Catalysed by choline/ethanolamine phosphotransferase: 128231679.
  beta-D-Fructose 6-phosphate <=> alpha-D-Glucose 6-phosphate. alpha-D-Glucose 6-phosphate <=> beta-D-Fructose 6-phosphate (R02740, EC 5.3.1.9). Catalysed by glucose-6-phosphate isomerase: 128243229.
  2-Deoxy-D-ribose 1-phosphate <=> 2-Deoxy-D-ribose 5-phosphate (R02749, EC 5.4.2.7). Catalysed by phosphoglucomutase / phosphopentomutase: 128227938.
  2-Deoxy-D-ribose 5-phosphate <=> Deoxyribose. 2-Deoxy-D-ribose 5-phosphate + ADP <=> Deoxyribose + ATP (R02750, EC 2.7.1.15). Catalysed by ribokinase: 128209137.
  P1,P4-Bis(5'-xanthosyl) tetraphosphate <=> XTP. P1,P4-Bis(5'-xanthosyl) tetraphosphate + H2O <=> XTP + Xanthosine 5'-phosphate (R02805, EC 3.6.1.17). Catalysed by bis(5'-nucleosidyl)-tetraphosphatase: 128228755.
  XTP <=> Xanthosine 5'-phosphate. XTP + H2O <=> Xanthosine 5'-phosphate + Diphosphate (R02720, EC 3.6.1.66). Catalysed by XTP/dITP diphosphohydrolase: 128212993.
  Pantetheine <=> Pantetheine 4'-phosphate. ATP + Pantetheine <=> ADP + Pantetheine 4'-phosphate (R02971, EC 2.7.1.33). Catalysed by type II pantothenate kinase: 128212272.
  Leukotriene A4 <=> 5(S)-HPETE. 5(S)-HPETE <=> Leukotriene A4 + H2O (R03058, EC 1.13.11.34). Catalysed by arachidonate 5-lipoxygenase: 128227279, 128233189.
  5(S)-HPETE <=> Arachidonate. Arachidonate + Oxygen <=> 5(S)-HPETE (R01595, EC 1.13.11.34). Catalysed by arachidonate 5-lipoxygenase: 128227279, 128233189.

This pathway is Metabolic pathways - Mya arenaria (softshell).
KEGG pathway maea01100
